# Metabolic pathways - Neorhizobium petrolearium (part 9 of 10)
KEGG pathway npm01100
Organism: Neorhizobium petrolearium (Prokaryotes > Bacteria > Alphaproteobacteria > Neorhizobium)
Projected from a reference pathway through KEGG orthologs, so not all of it need apply to this organism.
Only part of this genome's gene assignments is listed here.

[Further reactions]
Thymidine <=> dTMP. ATP + Thymidine <=> ADP + dTMP (R01567, EC 2.7.1.21). Catalysed by thymidine kinase: QEO92_12855.
dTTP <=> dTMP. dTTP + H2O <=> dTMP + Diphosphate (R11323, EC 3.6.1.9, 3.6.1.-). Catalysed by nucleoside triphosphate diphosphatase: mazG; nucleoside triphosphate pyrophosphatase: QEO92_01260, QEO92_23595.
Thymidine <=> dTMP. dTMP + H2O <=> Thymidine + Orthophosphate (R01569, EC 3.1.3.5, 3.1.3.89). Catalysed by 5'/3'-nucleotidase: surE; 5'-nucleotidase: QEO92_04690; 5'-nucleotidase / UDP-sugar diphosphatase: QEO92_16725.
Pimeloyl-CoA <=> 6-Carboxyhex-2-enoyl-CoA. Pimeloyl-CoA + NAD+ <=> 6-Carboxyhex-2-enoyl-CoA + NADH + H+ (R05311, EC 1.3.1.62). Catalysed by pimeloyl-CoA dehydrogenase small subunit: QEO92_29755.
3-Hydroxypimeloyl-CoA <=> 3-Oxopimeloyl-CoA. 3-Hydroxypimeloyl-CoA + NAD+ <=> 3-Oxopimeloyl-CoA + NADH + H+ (R05305, EC 1.1.1.35). Catalysed by 3-hydroxyacyl-CoA dehydrogenase / enoyl-CoA hydratase / 3-hydroxybutyryl-CoA epimerase: QEO92_01050; 3-hydroxyacyl-CoA dehydrogenase: QEO92_22485, QEO92_22835.
3-Oxopimeloyl-CoA <=> Glutaryl-CoA. 3-Oxopimeloyl-CoA + CoA <=> Glutaryl-CoA + Acetyl-CoA (R05586, EC 2.3.1.16). Catalysed by acetyl-CoA acyltransferase: QEO92_22830.
Biotin <=> Biotinyl-5'-AMP. ATP + Biotin <=> Diphosphate + Biotinyl-5'-AMP (R01074, EC 6.3.4.15). Catalysed by BirA family transcriptional regulator, biotin operon repressor / biotin---[acetyl-CoA-carboxylase] ligase: QEO92_06600.
Biotinyl-5'-AMP <=> Holo-[carboxylase]. Biotinyl-5'-AMP + Apo-[carboxylase] <=> AMP + Holo-[carboxylase] (R05145, EC 6.3.4.15). Catalysed by BirA family transcriptional regulator, biotin operon repressor / biotin---[acetyl-CoA-carboxylase] ligase: QEO92_06600.
(S)-Allantoin <=> (R)(-)-Allantoin (R03925, EC 5.1.99.3). Catalysed by allantoin racemase: QEO92_24585, QEO92_28765.
(S)-Ureidoglycolate <=> Urea. (S)-Ureidoglycolate <=> Glyoxylate + Urea (R00776, EC 4.3.2.3). Catalysed by ureidoglycolate lyase: QEO92_13170, QEO92_28060.
Urea-1-carboxylate <=> CO2. Urea-1-carboxylate + H2O <=> 2 CO2 + 2 Ammonia (R00005, EC 3.5.1.54). Catalysed by allophanate hydrolase: atzF (QEO92_13550).
Urea <=> HCO3-. Urea + 2 H2O <=> HCO3- + 2 Ammonia (R13420, EC 3.5.1.5). Catalysed by urease subunit alpha: ureC (QEO92_15740); urease subunit beta: QEO92_15750; urease subunit gamma: QEO92_15755.
HCO3- <=> CO2. HCO3- + H+ <=> CO2 + H2O (R10092, EC 4.2.1.1). Catalysed by carbonic anhydrase: QEO92_23460.
alpha-Maltose 1-phosphate <=> Amylose. alpha-Maltose 1-phosphate + Amylose(n) <=> Orthophosphate + Amylose(n+2) (R09994, EC 2.4.99.16). Catalysed by starch synthase (maltosyl-transferring): QEO92_02710.
Starch <=> Dextrin. Starch <=> Dextrin + Maltose (R02112, EC 3.2.1.1). Catalysed by maltose alpha-D-glucosyltransferase / alpha-amylase: treS (QEO92_02705), QEO92_14165.
Maltodextrin <=> Maltose. Maltodextrin + H2O <=> Maltose (R11262, EC 3.2.1.1). Catalysed by maltose alpha-D-glucosyltransferase / alpha-amylase: treS, QEO92_14165.
Maltose <=> D-Glucose. Maltose + H2O <=> 2 D-Glucose (R00028, EC 3.2.1.20). Catalysed by alpha-glucosidase: QEO92_01635, QEO92_12945.
Maltose <=> alpha,alpha-Trehalose (R01557, EC 5.4.99.16). Catalysed by maltose alpha-D-glucosyltransferase / alpha-amylase: treS, QEO92_14165.
S-Adenosyl-L-homocysteine <=> S-Inosyl-L-homocysteine. S-Adenosyl-L-homocysteine + H2O <=> S-Inosyl-L-homocysteine + Ammonia (R00193, EC 3.5.4.28). Catalysed by 5-methylthioadenosine/S-adenosylhomocysteine deaminase: QEO92_06065.
Tetrahydrobiopterin <=> 4a-Hydroxytetrahydrobiopterin. L-Phenylalanine + Tetrahydrobiopterin + Oxygen <=> L-Tyrosine + 4a-Hydroxytetrahydrobiopterin (R07211, EC 1.14.16.1). Catalysed by phenylalanine-4-hydroxylase: QEO92_05490.
4a-Hydroxytetrahydrobiopterin <=> Dihydrobiopterin. 4a-Hydroxytetrahydrobiopterin <=> Dihydrobiopterin + H2O (R04734, EC 4.2.1.96). Catalysed by 4a-hydroxytetrahydrobiopterin dehydratase: QEO92_19200.
Tetrahydrobiopterin <=> 7,8-Dihydrobiopterin. Tetrahydrobiopterin + NADP+ <=> 7,8-Dihydrobiopterin + NADPH + H+ (R11765, EC 1.5.1.3). Catalysed by dihydrofolate reductase: QEO92_10900.
L-Ornithine <=> L-Proline. L-Ornithine <=> L-Proline + Ammonia (R00671, EC 4.3.1.12). Catalysed by ornithine cyclodeaminase: QEO92_19045.
Naringenin <=> Naringenin 7-O-beta-D-glucoside. Naringenin 7-O-beta-D-glucoside + H2O <=> Naringenin + beta-D-Glucose (R13081, EC 3.2.1.21). Catalysed by beta-glucosidase: QEO92_27090.
(2R)-3-Sulfolactate <=> 3-Sulfopyruvate. (2R)-3-Sulfolactate + NADP+ <=> 3-Sulfopyruvate + NADPH + H+ (R07137, EC 1.1.1.338). Catalysed by (2R)-3-sulfolactate dehydrogenase (NADP+): QEO92_25520.
(S)-4-Hydroxymandelonitrile <=> Dhurrin. Dhurrin + H2O <=> (S)-4-Hydroxymandelonitrile + beta-D-Glucose (R10035, EC 3.2.1.21). Catalysed by beta-glucosidase: QEO92_27090.
Galactosylceramide <=> Sulfatide. Sulfatide + H2O <=> Galactosylceramide + Sulfate (R04856, EC 3.1.6.1). Catalysed by arylsulfatase: QEO92_30030, QEO92_30820, QEO92_30825.
Reduced FMN <=> FMN. Reduced FMN + NADP+ <=> FMN + NADPH + H+ (R05706, EC 1.5.1.38). Catalysed by FMN reductase: QEO92_27320.
Reduced FMN <=> Dimethylbenzimidazole. Reduced FMN + Oxygen <=> Dimethylbenzimidazole + D-Erythrose 4-phosphate + H2O (R09083, EC 1.13.11.79). Catalysed by 5,6-dimethylbenzimidazole synthase: bluB (QEO92_09265).
Reduced FMN <=> Prenylated FMNH2. Dimethylallyl phosphate + Reduced FMN <=> Prenylated FMNH2 + Orthophosphate (R11225, EC 2.5.1.129). Catalysed by flavin prenyltransferase: QEO92_29955.
S-(Hydroxymethyl)glutathione <=> S-Formylglutathione. S-(Hydroxymethyl)glutathione + NAD+ <=> S-Formylglutathione + NADH + H+ (R06983, EC 1.1.1.284). Catalysed by S-(hydroxymethyl)glutathione dehydrogenase / alcohol dehydrogenase: QEO92_10215.
S-Formylglutathione <=> Formate. S-Formylglutathione + H2O <=> Formate + Glutathione (R00527, EC 3.1.2.12). Catalysed by S-formylglutathione hydrolase: fghA (QEO92_10240).
5,6,7,8-Tetrahydromethanopterin + Formaldehyde <=> 5,10-Methylenetetrahydromethanopterin. 5,6,7,8-Tetrahydromethanopterin + Formaldehyde <=> 5,10-Methylenetetrahydromethanopterin + H2O (R08058, EC 4.2.1.147). Catalysed by 5,6,7,8-tetrahydromethanopterin hydro-lyase: fae (QEO92_19235).
N-Methyl-L-glutamate <=> Formaldehyde. N-Methyl-L-glutamate + Acceptor + H2O <=> L-Glutamate + Formaldehyde + Reduced acceptor (R00609, EC 1.5.99.5). Catalysed by methylglutamate dehydrogenase subunit A: QEO92_15890; methylglutamate dehydrogenase subunit B: QEO92_15885; methylglutamate dehydrogenase subunit C: QEO92_15880; methylglutamate dehydrogenase subunit D: QEO92_15875.
D-Galacturonate <=> D-Galactaro-1,5-lactone. D-Galacturonate + NAD+ <=> D-Galactaro-1,5-lactone + NADH + H+ (R10841, EC 1.1.1.203). Catalysed by uronate dehydrogenase: QEO92_11825, QEO92_24885.
D-Galactaro-1,5-lactone <=> D-Galactaro-1,4-lactone (R10846, EC 5.4.1.4). Catalysed by D-galactarolactone isomerase: QEO92_11845.
D-Galactaro-1,4-lactone <=> 5-Dehydro-4-deoxy-D-glucarate (R10847, EC 5.5.1.27). Catalysed by D-galactarolactone cycloisomerase: QEO92_11840.
Molybdoenzyme molybdenum cofactor <=> Guanylyl molybdenum cofactor. Molybdoenzyme molybdenum cofactor + GTP <=> Guanylyl molybdenum cofactor + Diphosphate (R11581, EC 2.7.7.77). Catalysed by molybdenum cofactor guanylyltransferase: mobA (QEO92_09145).
Molybdoenzyme molybdenum cofactor <=> Cytidylyl molybdenum cofactor. Molybdoenzyme molybdenum cofactor + CTP <=> Cytidylyl molybdenum cofactor + Diphosphate (R11582, EC 2.7.7.76). Catalysed by molybdenum cofactor cytidylyltransferase: QEO92_09530.
5-Oxoproline <=> L-Glutamate. ATP + 5-Oxoproline + 2 H2O <=> ADP + Orthophosphate + L-Glutamate (R00251, EC 3.5.2.9). Catalysed by 5-oxoprolinase (ATP-hydrolysing): QEO92_25250.
Propanoate <=> Propanoyl-CoA. ATP + Propanoate + CoA <=> ADP + Orthophosphate + Propanoyl-CoA (R00920, EC 6.2.1.13). Catalysed by acetate---CoA ligase (ADP-forming): QEO92_29740, QEO92_30310, QEO92_31300.
Propanoate <=> Propanoyl-CoA. ATP + Propanoate + CoA <=> AMP + Diphosphate + Propanoyl-CoA (R00925, EC 6.2.1.1, 6.2.1.17). Catalysed by acetyl-CoA synthetase: QEO92_20515, acs; propionyl-CoA synthetase: QEO92_23525.
Propanoate <=> Propanoyl phosphate. ATP + Propanoate <=> ADP + Propanoyl phosphate (R01353, EC 2.7.2.1). Catalysed by acetate kinase: QEO92_10930.
D-Tagatose 6-phosphate <=> D-Tagatose 1,6-bisphosphate. D-Tagatose 6-phosphate + ATP <=> D-Tagatose 1,6-bisphosphate + ADP (R03236, EC 2.7.1.11). Catalysed by 6-phosphofructokinase 2: QEO92_24550.
D-Tagatose 6-phosphate <=> D-Tagatose 1,6-bisphosphate. CTP + D-Tagatose 6-phosphate <=> CDP + D-Tagatose 1,6-bisphosphate (R03237, EC 2.7.1.11). Catalysed by 6-phosphofructokinase 2: QEO92_24550.
D-Tagatose 6-phosphate <=> D-Tagatose 1,6-bisphosphate. UTP + D-Tagatose 6-phosphate <=> UDP + D-Tagatose 1,6-bisphosphate (R03238, EC 2.7.1.11). Catalysed by 6-phosphofructokinase 2: QEO92_24550.
D-Tagatose 6-phosphate <=> D-Tagatose 1,6-bisphosphate. ITP + D-Tagatose 6-phosphate <=> IDP + D-Tagatose 1,6-bisphosphate (R03239, EC 2.7.1.11). Catalysed by 6-phosphofructokinase 2: QEO92_24550.
myo-Inositol 4-phosphate <=> myo-Inositol. myo-Inositol 4-phosphate + H2O <=> myo-Inositol + Orthophosphate (R01186, EC 3.1.3.25). Catalysed by myo-inositol-1(or 4)-monophosphatase: QEO92_02275, QEO92_16585, QEO92_30430.
Glycerone <=> Glycerol. Glycerol + NAD+ <=> Glycerone + NADH + H+ (R01034, EC 1.1.1.6). Catalysed by glycerol dehydrogenase: QEO92_27380.
4-Aminobutyraldehyde <=> 4-Aminobutanoate. 4-Aminobutyraldehyde + NADP+ + H2O <=> 4-Aminobutanoate + NADPH + H+ (R01986, EC 1.2.1.3). Catalysed by aldehyde dehydrogenase (NAD+): QEO92_16095, QEO92_20010, QEO92_27485.
4-Aminobutyraldehyde <=> 4-Aminobutanoate. 4-Aminobutyraldehyde + NAD+ + H2O <=> 4-Aminobutanoate + NADH + H+ (R02549, EC 1.2.1.3). Catalysed by aldehyde dehydrogenase (NAD+): QEO92_16095, QEO92_20010, QEO92_27485.
Putrescine <=> 4-Aminobutyraldehyde. Putrescine + Pyruvate <=> 4-Aminobutyraldehyde + L-Alanine (R08714, EC 2.6.1.113). Catalysed by putrescine---pyruvate transaminase: QEO92_04400.
Carboxyspermidine <=> Spermidine. Carboxyspermidine <=> Spermidine + CO2 (R09081, EC 4.1.1.96). Catalysed by carboxynorspermidine decarboxylase: nspC.
3,4-Dihydroxymandelaldehyde <=> 3,4-Dihydroxyphenylethyleneglycol. 3,4-Dihydroxyphenylethyleneglycol + NAD+ <=> 3,4-Dihydroxymandelaldehyde + NADH + H+ (R04880, EC 1.1.1.1). Catalysed by alcohol dehydrogenase: QEO92_12170, QEO92_19465; S-(hydroxymethyl)glutathione dehydrogenase / alcohol dehydrogenase: QEO92_10215; alcohol dehydrogenase, propanol-preferring: adhP, QEO92_24535, QEO92_27350.
Creatinine <=> Creatine. Creatinine + H2O <=> Creatine (R01884, EC 3.5.2.10). Catalysed by creatinine amidohydrolase: QEO92_13690, QEO92_13945, QEO92_16020, QEO92_17105, QEO92_18590.
Creatinine <=> N-Methylhydantoin. Creatinine + H2O <=> N-Methylhydantoin + Ammonia (R02922, EC 3.5.4.21). Catalysed by cytosine/creatinine deaminase: QEO92_16045, QEO92_24080.
N-Methylhydantoin <=> N-Carbamoylsarcosine. ATP + N-Methylhydantoin + 2 H2O <=> ADP + Orthophosphate + N-Carbamoylsarcosine (R03187, EC 3.5.2.14). Catalysed by N-methylhydantoinase A: QEO92_14015, QEO92_14935, QEO92_18060, QEO92_22170, QEO92_28960, QEO92_29140; N-methylhydantoinase B: QEO92_14020, QEO92_14940, QEO92_18065, QEO92_22165, QEO92_29145.
L-Glutamate 5-semialdehyde <=> L-Glutamate. L-Glutamate 5-semialdehyde + NAD+ + H2O <=> L-Glutamate + NADH + H+ (R00245, EC 1.2.1.88). Catalysed by RHH-type transcriptional regulator, proline utilization regulon repressor / proline dehydrogenase / delta 1-pyrroline-5-carboxylate dehydrogenase: putA.
3'-Phosphoadenylyl sulfate <=> Adenylyl sulfate. 3'-Phosphoadenylyl sulfate + H2O <=> Adenylyl sulfate + Orthophosphate (R00508, EC 3.1.3.7). Catalysed by 3'(2'), 5'-bisphosphate nucleotidase: cysQ (QEO92_07125).
Parapyruvate <=> Pyruvate. Parapyruvate <=> 2 Pyruvate (R00008, EC 4.1.3.17). Catalysed by 4-hydroxy-4-methyl-2-oxoglutarate aldolase: QEO92_22240.
D-Galactose <=> D-Galactono-1,4-lactone. D-Galactose + NAD+ <=> D-Galactono-1,4-lactone + NADH + H+ (R01094, EC 1.1.1.48). Catalysed by D-galactose 1-dehydrogenase: QEO92_11720; galactose dehydrogenase: QEO92_10670.
D-Galactose <=> D-Galactono-1,4-lactone. D-Galactose + NADP+ <=> D-Galactono-1,4-lactone + NADPH + H+ (R01097, EC 1.1.1.120, 1.1.1.48). Catalysed by D-galactose 1-dehydrogenase: QEO92_11720; galactose dehydrogenase: QEO92_10670.
Arabinan <=> L-Arabinose. Arabinan + H2O <=> Arabinan + L-Arabinose (R01762, EC 3.2.1.55). Catalysed by alpha-L-arabinofuranosidase: QEO92_19840.
Lactose <=> alpha-D-Glucose + D-Galactose. Lactose + H2O <=> alpha-D-Glucose + D-Galactose (R01678, EC 3.2.1.23). Catalysed by beta-galactosidase: QEO92_27850.
Raffinose <=> Sucrose. Raffinose + H2O <=> D-Galactose + Sucrose (R01103, EC 3.2.1.22). Catalysed by alpha-galactosidase: QEO92_05800, QEO92_05825.
Melibiose <=> D-Glucose. Melibiose + H2O <=> D-Galactose + D-Glucose (R01101, EC 3.2.1.22). Catalysed by alpha-galactosidase: QEO92_05800, QEO92_05825.
D-Gal alpha 1->6D-Gal alpha 1->6D-Glucose <=> D-Galactose. D-Gal alpha 1->6D-Gal alpha 1->6D-Glucose + H2O <=> D-Galactose + Melibiose (R05549, EC 3.2.1.22). Catalysed by alpha-galactosidase: QEO92_05800, QEO92_05825.
Raffinose <=> Stachyose. Stachyose + H2O <=> Raffinose + D-Galactose (R03634, EC 3.2.1.22). Catalysed by alpha-galactosidase: QEO92_05800, QEO92_05825.
sn-Glycerol 3-phosphate <=> Glycerone phosphate. sn-Glycerol 3-phosphate + NAD+ <=> Glycerone phosphate + NADH + H+ (R00842, EC 1.1.1.94). Catalysed by glycerol-3-phosphate dehydrogenase (NAD(P)+): QEO92_21420.
sn-Glycerol 3-phosphate <=> Glycerone phosphate. sn-Glycerol 3-phosphate + NADP+ <=> Glycerone phosphate + NADPH + H+ (R00844, EC 1.1.1.94). Catalysed by glycerol-3-phosphate dehydrogenase (NAD(P)+): QEO92_21420.
sn-Glycerol 3-phosphate <=> Glycerol. ATP + Glycerol <=> ADP + sn-Glycerol 3-phosphate (R00847, EC 2.7.1.30). Catalysed by glycerol kinase: glpK (QEO92_13070).
sn-Glycerol 3-phosphate <=> Glycerone phosphate. sn-Glycerol 3-phosphate + FAD <=> Glycerone phosphate + FADH2 (R00848, EC 1.1.5.3). Catalysed by glycerol-3-phosphate dehydrogenase: glpD (QEO92_19335).
sn-Glycerol 3-phosphate <=> 1-Acyl-sn-glycerol 3-phosphate. Acyl phosphate + sn-Glycerol 3-phosphate <=> 1-Acyl-sn-glycerol 3-phosphate + Orthophosphate (R12241, EC 2.3.1.275). Catalysed by acyl phosphate:glycerol-3-phosphate acyltransferase: plsY (QEO92_06735).
1,2-Diacyl-sn-glycerol <=> Phosphatidate. ATP + 1,2-Diacyl-sn-glycerol <=> ADP + Phosphatidate (R02240, EC 2.7.1.107). Catalysed by diacylglycerol kinase (ATP): QEO92_09035.
N-Acetyl-D-glucosamine 6-phosphate <=> D-Glucosamine 6-phosphate. N-Acetyl-D-glucosamine 6-phosphate + H2O <=> D-Glucosamine 6-phosphate + Acetate (R02059, EC 3.5.1.25). Catalysed by N-acetylglucosamine-6-phosphate deacetylase: QEO92_02745, nagA (QEO92_25355).
N-Acetyl-D-glucosamine 6-phosphate <=> N-Acetylmuramic acid 6-phosphate. (R)-Lactate + N-Acetyl-D-glucosamine 6-phosphate <=> N-Acetylmuramic acid 6-phosphate + H2O (R08555, EC 4.2.1.126). Catalysed by N-acetylmuramic acid 6-phosphate etherase: murQ (QEO92_11955), QEO92_25375.
Lactosylceramide <=> Globotriaosylceramide. H2O + Globotriaosylceramide <=> D-Galactose + Lactosylceramide (R05961, EC 3.2.1.22). Catalysed by alpha-galactosidase: QEO92_05800, QEO92_05825.
5-Dehydro-4-deoxy-D-glucuronate <=> (4S)-4,6-Dihydroxy-2,5-dioxohexanoate (R04383, EC 5.3.1.17). Catalysed by 4-deoxy-L-threo-5-hexosulose-uronate ketol-isomerase: kduI (QEO92_20375), kduI (QEO92_21125).
CDP-diacylglycerol <=> Phosphatidylglycerophosphate. CDP-diacylglycerol + sn-Glycerol 3-phosphate <=> CMP + Phosphatidylglycerophosphate (R01801, EC 2.7.8.5). Catalysed by CDP-diacylglycerol---glycerol-3-phosphate 3-phosphatidyltransferase: pgsA (QEO92_05105).
Cardiolipin <=> Phosphatidylglycerol. 2 Phosphatidylglycerol <=> Cardiolipin + Glycerol (R07390, EC 2.7.8.-). Catalysed by cardiolipin synthase A/B: QEO92_22035.
D-Glucose 6-phosphate <=> D-Glucose. ATP + D-Glucose <=> ADP + D-Glucose 6-phosphate (R00299, EC 2.7.1.2). Catalysed by glucokinase: QEO92_18490, QEO92_25860; glucokinase: QEO92_28710.
D-Glucose 6-phosphate <=> D-Fructose 6-phosphate (R00771, EC 5.3.1.9). Catalysed by glucose-6-phosphate isomerase: pgi.
D-Ornithine <=> 5-Amino-2-oxopentanoic acid. D-Ornithine + 2-Oxo acid <=> 5-Amino-2-oxopentanoic acid + D-Amino acid (R02459, EC 2.6.1.21). Catalysed by D-alanine transaminase: QEO92_08850.
Lactosylceramide <=> Glucosylceramide. Lactosylceramide + H2O <=> Glucosylceramide + D-Galactose (R03355, EC 3.2.1.23). Catalysed by beta-galactosidase: QEO92_27850.
Glutathione <=> Cys-Gly. Glutathione + H2O <=> Cys-Gly + L-Glutamate (R00494, EC 3.4.19.13). Catalysed by gamma-glutamyltranspeptidase / glutathione hydrolase: ggt (QEO92_05570), QEO92_08405, QEO92_13960, QEO92_28585, QEO92_28615, QEO92_28720, ggt (QEO92_30010).
Cys-Gly <=> Glycine + L-Cysteine. Cys-Gly + H2O <=> L-Cysteine + Glycine (R00899, EC 3.4.11.1, 3.4.11.2). Catalysed by leucyl aminopeptidase: QEO92_05035, QEO92_26085; aminopeptidase N: pepN (QEO92_04280).
Glutathione <=> (5-L-Glutamyl)-L-amino acid. Glutathione + L-Amino acid <=> Cys-Gly + (5-L-Glutamyl)-L-amino acid (R01262, EC 2.3.2.2). Catalysed by gamma-glutamyltranspeptidase / glutathione hydrolase: ggt, QEO92_08405, QEO92_13960, QEO92_28585, QEO92_28615, QEO92_28720.
Glutathione <=> R-S-Glutathione. RX + Glutathione <=> Halide + R-S-Glutathione (R03522, EC 2.5.1.18). Catalysed by glutathione S-transferase: QEO92_03380, QEO92_03395, QEO92_03595, QEO92_05120, QEO92_08295, QEO92_17655, QEO92_19040, QEO92_21400, QEO92_21960, QEO92_23980, QEO92_24110, QEO92_24355, QEO92_26610, QEO92_26760, QEO92_31605.
R-S-Glutathione <=> R-S-Cysteinylglycine. R-S-Glutathione + H2O <=> R-S-Cysteinylglycine + L-Glutamate (R03916, EC 2.3.2.2). Catalysed by gamma-glutamyltranspeptidase / glutathione hydrolase: ggt, QEO92_08405, QEO92_13960, QEO92_28585, QEO92_28615, QEO92_28720.
R-S-Cysteinylglycine <=> S-Substituted L-cysteine. R-S-Cysteinylglycine + H2O <=> S-Substituted L-cysteine + Glycine (R04951, EC 3.4.11.1, 3.4.11.2). Catalysed by leucyl aminopeptidase: QEO92_05035, QEO92_26085; aminopeptidase N: pepN.
Glutathione disulfide <=> Glutathione. 2 Glutathione + NADP+ <=> Glutathione disulfide + NADPH + H+ (R00115, EC 1.8.1.7). Catalysed by glutathione reductase (NADPH): gor (QEO92_09245).
Glutathione <=> 5-Oxoproline + Cys-Gly. Glutathione <=> Cys-Gly + 5-Oxoproline (R11861, EC 4.3.2.7). Catalysed by glutathione-specific gamma-glutamylcyclotransferase: QEO92_03600, QEO92_20675.
Glutathione disulfide <=> Glutathione. Hydrogen peroxide + 2 Glutathione <=> Glutathione disulfide + 2 H2O (R00274, EC 1.11.1.9). Catalysed by glutathione peroxidase: QEO92_17185.
Glutathione disulfide <=> Glutathione. 2 Glutathione + ROOH <=> Glutathione disulfide + H2O + ROH (R12578, EC 1.11.1.27). Catalysed by glutaredoxin/glutathione-dependent peroxiredoxin: QEO92_02945.
L-Fuculose 1-phosphate <=> Glycerone phosphate. L-Fuculose 1-phosphate <=> Glycerone phosphate + (S)-Lactaldehyde (R02262, EC 4.1.2.17). Catalysed by L-fuculose-phosphate aldolase: QEO92_15285.
L-Fucose <=> L-Fucono-1,5-lactone. L-Fucose + NAD+ <=> L-Fucono-1,5-lactone + NADH + H+ (R08926, EC 1.1.1.122). Catalysed by D-threo-aldose 1-dehydrogenase: QEO92_01130, QEO92_31725.
L-Fucono-1,5-lactone <=> L-Fuconate. L-Fucono-1,5-lactone + H2O <=> L-Fuconate (R10689, EC 3.1.1.120). Catalysed by L-fucono-1,5-lactonase: QEO92_01125.
Nitroalkane <=> Nitrite. Ethylnitronate + Oxygen + Reduced FMN <=> Acetaldehyde + Nitrite + FMN + H2O (R00025, EC 1.13.12.16). Catalysed by nitronate monooxygenase: QEO92_00530.
Peptide <=> L-Proline. Peptide + H2O <=> L-Proline + Peptide (R00135, EC 3.4.11.5). Catalysed by proline iminopeptidase: pip (QEO92_03705), pip (QEO92_04835), QEO92_07090, pip (QEO92_19395).
4-Carboxy-4-hydroxy-2-oxoadipate <=> Oxaloacetate. 4-Carboxy-4-hydroxy-2-oxoadipate <=> Oxaloacetate + Pyruvate (R00350, EC 4.1.3.17). Catalysed by 4-hydroxy-4-methyl-2-oxoglutarate aldolase: QEO92_22240.
4-Hydroxy-2-oxoglutarate <=> Glyoxylate. 4-Hydroxy-2-oxoglutarate <=> Pyruvate + Glyoxylate (R00470, EC 4.1.3.42). Catalysed by 2-dehydro-3-deoxyphosphogluconate aldolase / (4S)-4-hydroxy-2-oxoglutarate aldolase: QEO92_27140.
Formamide <=> Ammonia. Formamide + H2O <=> Formate + Ammonia (R00524, EC 3.5.1.49). Catalysed by formamidase: QEO92_13525.
Nitrile <=> Ammonia. Nitrile + 2 H2O <=> Carboxylate + Ammonia (R00540, EC 3.5.5.1). Catalysed by nitrilase: QEO92_19505.
L-Asparagine <=> L-Aspartate. ATP + L-Aspartate + L-Glutamine + H2O <=> AMP + Diphosphate + L-Asparagine + L-Glutamate (R00578, EC 6.3.5.4). Catalysed by asparagine synthase (glutamine-hydrolysing): asnB (QEO92_17850).
ITP <=> IMP. ITP + H2O <=> IMP + Diphosphate (R00720, EC 3.6.1.66). Catalysed by XTP/dITP diphosphohydrolase: rdgB; nucleoside triphosphate diphosphatase: mazG.
ITP <=> IDP. ATP + IDP <=> ADP + ITP (R00722, EC 2.7.4.6). Catalysed by nucleoside-diphosphate kinase: ndk.
Ethanol <=> Acetaldehyde. Ethanol + NADP+ <=> Acetaldehyde + NADPH + H+ (R00746, EC 1.1.1.2). Catalysed by alcohol dehydrogenase (NADP+): QEO92_10760.
Ethanol <=> Acetaldehyde. Ethanol + NAD+ <=> Acetaldehyde + NADH + H+ (R00754, EC 1.1.1.1). Catalysed by alcohol dehydrogenase: QEO92_12170, QEO92_19465; S-(hydroxymethyl)glutathione dehydrogenase / alcohol dehydrogenase: QEO92_10215; alcohol dehydrogenase, propanol-preferring: adhP, QEO92_24535, QEO92_27350.
Mannitol <=> D-Fructose. Mannitol + NAD+ <=> D-Fructose + NADH + H+ (R00868, EC 1.1.1.67). Catalysed by mannitol 2-dehydrogenase: QEO92_17310.
D-Sorbitol <=> D-Fructose. D-Sorbitol + NAD+ <=> D-Fructose + NADH + H+ (R00875, EC 1.1.1.14). Catalysed by L-iditol 2-dehydrogenase: QEO92_07585.
D-Ribose <=> D-Ribose 5-phosphate. ATP + D-Ribose <=> ADP + D-Ribose 5-phosphate (R01051, EC 2.7.1.15). Catalysed by ribokinase: QEO92_00270, QEO92_30105.
Butanal <=> Butanoyl-CoA. Butanal + CoA + NAD+ <=> Butanoyl-CoA + NADH + H+ (R01172, EC 1.2.1.10, 1.2.1.87). Catalysed by acetaldehyde/propanal dehydrogenase: QEO92_31655.
O-Acetyl-L-homoserine <=> L-Homocysteine. O-Acetyl-L-homoserine + Hydrogen sulfide <=> L-Homocysteine + Acetate (R01287, EC 2.5.1.49). Catalysed by O-acetylhomoserine (thiol)-lyase: QEO92_05535.
Acyl-[acyl-carrier protein] <=> trans-2,3-Dehydroacyl-[acyl-carrier protein]. Acyl-[acyl-carrier protein] + NADP+ <=> trans-2,3-Dehydroacyl-[acyl-carrier protein] + NADPH + H+ (R01404, EC 1.3.1.10). Catalysed by enoyl-[acyl-carrier protein] reductase I: fabI.
5-Methylcytosine <=> Thymine. 5-Methylcytosine + H2O <=> Thymine + Ammonia (R01411, EC 3.5.4.1). Catalysed by cytosine/creatinine deaminase: QEO92_16045, QEO92_24080.
1,4-beta-D-Xylan <=> D-Xylose. D-Xylose + 1,4-beta-D-Xylan <=> 1,4-beta-D-Xylan + H2O (R01433, EC 3.2.1.37). Catalysed by xylan 1,4-beta-xylosidase: QEO92_10365.
D-Xylose <=> D-Xylonolactone. D-Xylose + NAD+ <=> D-Xylonolactone + NADH + H+ (R01429, EC 1.1.1.175). Catalysed by D-xylose 1-dehydrogenase: QEO92_11900.
D-Xylonate <=> 2-Dehydro-3-deoxy-D-xylonate. D-Xylonate <=> 2-Dehydro-3-deoxy-D-xylonate + H2O (R02429, EC 4.2.1.82). Catalysed by xylonate dehydratase: QEO92_11715.
D-Xylose <=> D-Xylulose (R01432, EC 5.3.1.5). Catalysed by xylose isomerase: xylA.
Cob(I)alamin <=> Cobamide coenzyme. ATP + Cob(I)alamin <=> Triphosphate + Cobamide coenzyme (R01492, EC 2.5.1.17). Catalysed by cob(I)alamin adenosyltransferase: QEO92_20585; cob(I)alamin adenosyltransferase: cobO.
Deoxycytidine <=> dCMP. dCMP + H2O <=> Deoxycytidine + Orthophosphate (R01664, EC 3.1.3.5, 3.1.3.89). Catalysed by 5'/3'-nucleotidase: surE; 5'-nucleotidase: QEO92_04690; 5'-nucleotidase / UDP-sugar diphosphatase: QEO92_16725.
Pyridoxal <=> Pyridoxine. Pyridoxine + NADP+ <=> Pyridoxal + NADPH + H+ (R01708, EC 1.1.1.65). Catalysed by pyridoxine 4-dehydrogenase: QEO92_01870, QEO92_27040.
Pyridoxal <=> Pyridoxamine. Pyridoxamine + H2O + Oxygen <=> Pyridoxal + Ammonia + Hydrogen peroxide (R01710, EC 1.4.3.5). Catalysed by pyridoxamine 5'-phosphate oxidase: pdxH.
Pyridoxal <=> Pyridoxine. Pyridoxine + Oxygen <=> Pyridoxal + Hydrogen peroxide (R01711, EC 1.4.3.5). Catalysed by pyridoxamine 5'-phosphate oxidase: pdxH.
(R)-S-Lactoylglutathione <=> (R)-Lactate. (R)-S-Lactoylglutathione + H2O <=> Glutathione + (R)-Lactate (R01736, EC 3.1.2.6). Catalysed by hydroxyacylglutathione hydrolase: QEO92_12410, gloB (QEO92_20700).
2-Keto-D-gluconic acid <=> D-Gluconic acid. D-Gluconic acid + FAD <=> 2-Keto-D-gluconic acid + FADH2 (R01741, EC 1.1.99.3). Catalysed by gluconate 2-dehydrogenase alpha chain: QEO92_27030; gluconate 2-dehydrogenase gamma chain: QEO92_27025.
O-Acetyl-L-homoserine <=> L-Homoserine. Acetyl-CoA + L-Homoserine <=> CoA + O-Acetyl-L-homoserine (R01776, EC 2.3.1.31). Catalysed by homoserine O-succinyltransferase/O-acetyltransferase: metA.
Quinate <=> 3-Dehydroquinate. Quinate + NAD+ <=> 3-Dehydroquinate + NADH + H+ (R01872, EC 1.1.1.24). Catalysed by quinate/shikimate dehydrogenase (NAD+): QEO92_11760.
D-Glucosamine <=> D-Glucosamine 6-phosphate. ATP + D-Glucosamine <=> ADP + D-Glucosamine 6-phosphate (R01961, EC 2.7.1.8). Catalysed by glucosamine kinase: QEO92_11950, QEO92_25370.
O-Acetyl-L-homoserine <=> L-Homocysteine. O-Acetyl-L-homoserine + Thiosulfate + Thioredoxin + H+ <=> L-Homocysteine + Sulfite + Thioredoxin disulfide + Acetate (R02026). Catalysed by O-acetylhomoserine (thiol)-lyase: QEO92_05535.
Imidazole-4-acetaldehyde <=> Imidazole-4-acetate. Imidazole-4-acetaldehyde + NAD+ + H2O <=> Imidazole-4-acetate + NADH + H+ (R04065, EC 1.2.1.3). Catalysed by aldehyde dehydrogenase (NAD+): QEO92_16095, QEO92_20010, QEO92_27485.
Mannitol <=> D-Mannitol 1-phosphate. D-Mannitol 1-phosphate + H2O <=> Mannitol + Orthophosphate (R02167, EC 3.1.3.22). Catalysed by mannitol-1-/sugar-/sorbitol-6-phosphatase: QEO92_10665.
(S)-Lactaldehyde <=> Methylglyoxal. (S)-Lactaldehyde + NAD+ <=> Methylglyoxal + NADH + H+ (R10715, EC 1.1.1.6). Catalysed by glycerol dehydrogenase: QEO92_27380.
Nicotinamide-beta-riboside <=> Nicotinamide. Nicotinamide-beta-riboside + Orthophosphate <=> Nicotinamide + alpha-D-Ribose 1-phosphate (R02294, EC 2.4.2.1). Catalysed by purine-nucleoside phosphorylase: QEO92_25980.
Nicotinamide-beta-riboside <=> Nicotinamide D-ribonucleotide. Nicotinamide D-ribonucleotide + H2O <=> Nicotinamide-beta-riboside + Orthophosphate (R02323, EC 3.1.3.5). Catalysed by 5'/3'-nucleotidase: surE; 5'-nucleotidase / UDP-sugar diphosphatase: QEO92_16725.
Nicotinamide D-ribonucleotide <=> NAD+. NAD+ + H2O <=> AMP + Nicotinamide D-ribonucleotide (R00103, EC 3.6.1.22, 3.6.1.9). Catalysed by NAD+ diphosphatase: nudC; nucleoside triphosphate diphosphatase: mazG.
Nicotinamide D-ribonucleotide <=> NAD+. ATP + Nicotinamide D-ribonucleotide <=> Diphosphate + NAD+ (R00137, EC 2.7.7.18). Catalysed by nicotinate-nucleotide adenylyltransferase: QEO92_23350.
Nicotinamide D-ribonucleotide <=> Nicotinate D-ribonucleotide. Nicotinamide D-ribonucleotide + H2O <=> Nicotinate D-ribonucleotide + Ammonia (R02322, EC 3.5.1.42). Catalysed by nicotinamide-nucleotide amidase: QEO92_08810.
L-Rhamnose <=> L-Rhamnulose (R02437, EC 5.3.1.14). Catalysed by L-rhamnose isomerase / sugar isomerase: rhaI (QEO92_18365).
2-Dehydro-3-deoxy-L-rhamnonate <=> 2,4-Diketo-3-deoxy-L-fuconate. 2-Dehydro-3-deoxy-L-rhamnonate + NAD+ <=> 2,4-Diketo-3-deoxy-L-fuconate + NADH + H+ (R11339, EC 1.1.1.401). Catalysed by 2-dehydro-3-deoxy-L-rhamnonate dehydrogenase (NAD+): QEO92_32285.
Deoxycytidine <=> Deoxyuridine. Deoxycytidine + H2O <=> Deoxyuridine + Ammonia (R02485, EC 3.5.4.5). Catalysed by cytidine deaminase: QEO92_25975.
Deoxyuridine <=> dUMP. ATP + Deoxyuridine <=> ADP + dUMP (R02099, EC 2.7.1.21). Catalysed by thymidine kinase: QEO92_12855.
Deoxyuridine <=> dUMP. dUMP + H2O <=> Deoxyuridine + Orthophosphate (R02102, EC 3.1.3.5, 3.1.3.89). Catalysed by 5'/3'-nucleotidase: surE; 5'-nucleotidase: QEO92_04690; 5'-nucleotidase / UDP-sugar diphosphatase: QEO92_16725.
